Lactobacillus rhamnosus LMS2-1 (Tjmoutinho/Lactobacillus): Alanine, aspartate and glutamate metabolism
Organism: Lacticaseibacillus rhamnosus
13 reactions and 14 genes.
The model file names no subsystems; reactions are grouped by the subsystem or pathway that their identifiers have in BiGG, VMH, KEGG or MetaCyc, so a group may be only a fragment of its pathway.

- H2O + NADP + 4-Oxobutanoate → NADPH + Succinate + 2 H+ in the cytosol. Succinate-semialdehyde:NADP+ oxidoreductase (EC 1.2.1.16, 1.2.1.79), encoded by 525361_._3_._peg_._2722.
- H2O + N-Acetyl-L-aspartate ⇌ Acetate + L-Aspartate in the cytosol. N-Acetyl-L-aspartate amidohydrolase (EC 3.5.1.15), encoded by 525361_._3_._peg_._1097.
- H2O + ATP + L-Aspartate + L-Glutamine → PPi + AMP + L-Glutamate + 2 H+ + L-Asparagine in the cytosol. L-aspartate:L-glutamine amido-ligase (AMP-forming) (EC 6.3.5.4), encoded by 525361_._3_._peg_._1341.
- ATP + NH3 + L-Glutamate → ADP + Phosphate + L-Glutamine + H+ in the cytosol. L-Glutamate:ammonia ligase (ADP-forming) (EC 6.3.1.2), encoded by 525361_._3_._peg_._648.
- NADP + 2 L-Glutamate ⇌ NADPH + 2-Oxoglutarate + L-Glutamine + H+ in the cytosol. L-Glutamate:NADP+ oxidoreductase (transaminating) (EC 1.4.1.13), encoded by 525361_._3_._peg_._1502 and 525361_._3_._peg_._1503.
- H2O + NADP + L-Glutamate ⇌ NADPH + NH3 + 2-Oxoglutarate + H+ in the cytosol. L-Glutamate:NADP+ oxidoreductase (deaminating) (EC 1.4.1.3, 1.4.1.4), encoded by 525361_._3_._peg_._2132.
- 2-Oxoglutarate + L-Aspartate ⇌ L-Glutamate + Oxaloacetate in the cytosol. L-Aspartate:2-oxoglutarate aminotransferase (EC 2.6.1.1), encoded by 525361_._3_._peg_._1795 or 525361_._3_._peg_._440.
- H2O + L-Asparagine → NH3 + L-Aspartate in the cytosol. L-Asparagine amidohydrolase (EC 3.5.1.1, 3.5.1.38), encoded by 525361_._3_._peg_._2754.
- ATP + L-Aspartate + Citrulline ⇌ PPi + AMP + 2 H+ + L-Argininosuccinate in the cytosol. L-Citrulline:L-aspartate ligase (AMP-forming) (EC 6.3.4.5), encoded by 525361_._3_._peg_._1043.
- L-Argininosuccinate ⇌ L-Arginine + Fumarate in the cytosol. 2-(Nomega-L-arginino)succinate arginine-lyase (fumarate-forming) (EC 4.3.2.1), encoded by 525361_._3_._peg_._1042.
- L-Aspartate ⇌ NH3 + Fumarate in the cytosol. L-Aspartate ammonia-lyase (EC 3.5.1.38, 4.3.1.1), encoded by 525361_._3_._peg_._1737.
- H2O + NAD + 4-Oxobutanoate → NADH + Succinate + 2 H+ in the cytosol. Succinate-semialdehyde:NAD+ oxidoreductase (EC 1.2.1.16, 1.2.1.24), encoded by 525361_._3_._peg_._2722.
- H2O + 2 ATP + CO2 + NH3 ⇌ 2 ADP + Phosphate + 3 H+ + Carbamoylphosphate in the cytosol. Carbon-dioxide:ammonia ligase (ADP-forming,carbamate-phosphorylating) (EC 6.3.4.16, 6.3.4.16-), encoded by 525361_._3_._peg_._1294.

Genes: 525361_._3_._peg_._2722, 525361_._3_._peg_._1341, 525361_._3_._peg_._1042, 525361_._3_._peg_._1097, 525361_._3_._peg_._648, 525361_._3_._peg_._1294, 525361_._3_._peg_._2132, 525361_._3_._peg_._1795, 525361_._3_._peg_._440, 525361_._3_._peg_._1043, 525361_._3_._peg_._1502, 525361_._3_._peg_._1503, 525361_._3_._peg_._2754, 525361_._3_._peg_._1737